Histidine metabolism in an organism or community that the file does not name
Subsystem of allOutput (diCenzo-GC/S_meliloti_pSymA_swapping), a genome-scale metabolic model of an organism or community that the file does not name. It holds 16 reactions and 25 genes.
The model file names no subsystems; reactions are grouped by the subsystem or pathway that their identifiers have in BiGG, VMH, KEGG or MetaCyc, so a group may be only a fragment of its pathway.

1. Imidazole acetaldehyde:NAD+ oxidoreductase, EC 1.2.1.3
   H2O + NAD + Imidazole acetaldehyde → 2 H+ + NADH + 4-Imidazoleacetate  (cytosol)
   Genes: sma0796 or sma0220

2. 4-imidazolone-5-propanoate amidohydrolase, EC 3.5.2.7
   H2O + 4-Imidazolone-5-propanoate → N-Formimino-L-glutamate  (cytosol)
   Genes: smb21166

3. N-Formimino-L-glutamate iminohydrolase, EC 3.5.3.13
   H2O + N-Formimino-L-glutamate ⇌ N-Formyl-L-glutamate + NH3  (cytosol)
   Genes: smc00673

4. N-Formyl-L-glutamate amidohydrolase, EC 3.5.1.68
   H2O + N-Formyl-L-glutamate ⇌ Formate + L-Glutamate  (cytosol)
   Genes: smb21164

5. 5-Amino-2-oxopentanoate:2-oxoglutarate aminotransferase, EC 2.6.1.9
   2-Oxoglutarate + L-histidinol-phosphate ⇌ L-Glutamate + imidazole acetol-phosphate  (cytosol)
   Genes: smc03885 and (smc02393 or smc00710 or sma0387)

6. 4,5-Dihydro-4-oxo-5-imidazolepropanoate hydro-lyase, EC 4.2.1.49
   4-Imidazolone-5-propanoate ⇌ H2O + Urocanate  (cytosol)
   Genes: smb21163

7. 1-(5-Phospho-D-ribosyl)-ATP:pyrophosphate phosphoribosyl-transferase, EC 2.4.2.17
   ATP + PRPP → PPi + Phosphoribosyl-ATP  (cytosol)
   Genes: smc00917 and smc00918

8. Phosphoribosyl-ATP pyrophosphohydrolase, EC 3.6.1.31
   H2O + Phosphoribosyl-ATP → PPi + Phosphoribosyl-AMP  (cytosol)
   Genes: smc02568 and smc01004

9. 1-(5-phospho-D-ribosyl)-AMP 1,6-hydrolase, EC 3.5.4.19
   H2O + Phosphoribosyl-AMP ⇌ phosphoribosylformiminoaicar-phosphate  (cytosol)
   Genes: smc02568 and smc01004

10. N-(5'-Phospho-D-ribosylformimino)-5-amino-1-, EC 5.3.1.16
   phosphoribosylformiminoaicar-phosphate ⇌ phosphoribulosylformimino-AICAR-phosphate  (cytosol)
   Genes: smc02570

11. Imidazole-glycerol-3-phosphate synthase, EC 2.4.2.-, 4.1.3.-, 4.3.2.10
   L-Glutamine + phosphoribulosylformimino-AICAR-phosphate → H+ + L-Glutamate + AICAR + D-erythro-imidazol-glycerol-phosphate  (cytosol)
   Genes: smc02569 and smc02572

12. D-erythro-1-(Imidazol-4-yl)glycerol 3-phosphate hydro-lyase, EC 4.2.1.19
   D-erythro-imidazol-glycerol-phosphate → H2O + imidazole acetol-phosphate  (cytosol)
   Genes: smc02574

13. L-Histidinol-phosphate phosphohydrolase, EC 3.1.3.15
   H2O + L-histidinol-phosphate → H+ + Phosphate + L-Histidinol  (cytosol)
   Genes: sma0483 or smc04042

14. L-Histidinol:NAD+ oxidoreductase, EC 1.1.1.23
   NAD + L-Histidinol ⇌ H+ + NADH + L-Histidinal  (cytosol)
   Genes: sma0398 or smc02307

15. L-Histidinal:NAD+ oxidoreductase, EC 1.1.1.23
   H2O + NAD + L-Histidinal → 2 H+ + NADH + L-Histidine  (cytosol)
   Genes: sma0398 or smc02307

16. L-Histidine ammonia-lyase, EC 4.3.1.3
   L-Histidine → NH3 + Urocanate  (cytosol)
   Genes: smb21165 or smc00669 or sma0306

Genes: sma0796, sma0220, smb21164, smc02568, smc01004, smc02570, smb21166, smc03885, smc02393, smc00710, sma0387, sma0398, smc02307, smc00673, smc02574, smb21163, smb21165, smc00669, sma0306, smc00917, smc00918, smc02569, smc02572, sma0483, smc04042